A KEGG organism pathway
Organism: Escherichia coli ABU 83972 (Prokaryotes > Bacteria > Enterobacteria > Escherichia) (part 7 of 10)
Derived from the reference map by orthology, which does not show that the pathway is active here.

Further reactions:
Propanoyl-CoA <=> Propanoyl phosphate. Propanoyl-CoA + Orthophosphate <=> Propanoyl phosphate + CoA (R00921, EC 2.3.1.8). Catalysed by phosphate acetyltransferase: pta.
Propanoyl-CoA <=> 2-Methylacetoacetyl-CoA. Propanoyl-CoA + Acetyl-CoA <=> CoA + 2-Methylacetoacetyl-CoA (R00927, EC 2.3.1.16). Catalysed by acetyl-CoA acyltransferase: fadI, fadA.
2,5-Dichloro-4-oxohex-2-enedioate <=> 2,5-Dichloro-carboxymethylenebut-2-en-4-olide. 2,5-Dichloro-carboxymethylenebut-2-en-4-olide + H2O <=> 2,5-Dichloro-4-oxohex-2-enedioate (R06835, EC 3.1.1.45). Catalysed by carboxymethylenebutenolidase: ECABU_c34050, ECABU_c43280.
Fumarate <=> L-Aspartate. L-Aspartate <=> Fumarate + Ammonia (R00490, EC 4.3.1.1). Catalysed by aspartate ammonia-lyase: aspA (ECABU_c46940).
L-Glutamate <=> L-Glutamine. L-Glutamine + H2O <=> L-Glutamate + Ammonia (R00256, EC 3.5.1.2, 6.3.5.5). Catalysed by glutaminase: ybaS (ECABU_c05700), glsA (ECABU_c17510); carbamoyl-phosphate synthase large subunit: carB; carbamoyl-phosphate synthase small subunit: carA.
2-Oxoglutaramate <=> 2-Oxoglutarate. 2-Oxoglutaramate + H2O <=> 2-Oxoglutarate + Ammonia (R00269, EC 3.5.1.3). Catalysed by omega-amidase: ECABU_c03240.
L-Glutamate <=> D-Glutamate (R00260, EC 5.1.1.3). Catalysed by glutamate racemase: murI (ECABU_c44820).
2-Oxoglutarate <=> L-Glutamate. 2 L-Glutamate + NADP+ <=> L-Glutamine + 2-Oxoglutarate + NADPH + H+ (R00114, EC 1.4.1.13). Catalysed by glutamate synthase (NADPH) large chain: gltB; glutamate synthase (NADPH) small chain: gltD.
L-Glutamate <=> (S)-1-Pyrroline-5-carboxylate. (S)-1-Pyrroline-5-carboxylate + NAD+ + 2 H2O <=> L-Glutamate + NADH + H+ (R00707, EC 1.2.1.88). Catalysed by RHH-type transcriptional regulator, proline utilization regulon repressor / proline dehydrogenase / delta 1-pyrroline-5-carboxylate dehydrogenase: putA.
Glyoxylate <=> 2-Hydroxy-3-oxopropanoate. 2 Glyoxylate <=> 2-Hydroxy-3-oxopropanoate + CO2 (R00013, EC 4.1.1.47). Catalysed by tartronate-semialdehyde synthase: gcl (ECABU_c05870).
2-Hydroxy-3-oxopropanoate <=> 2-Dehydro-3-deoxy-D-glucarate. 2-Hydroxy-3-oxopropanoate + Pyruvate <=> 2-Dehydro-3-deoxy-D-glucarate (R03277, EC 4.1.2.20). Catalysed by 2-dehydro-3-deoxyglucarate aldolase: garL (ECABU_c35390).
Glyoxylate <=> Glycolate. Glycolate + NADP+ <=> Glyoxylate + NADPH + H+ (R00465, EC 1.1.1.79). Catalysed by glyoxylate/hydroxypyruvate/2-ketogluconate reductase: yiaE; glyoxylate/hydroxypyruvate reductase: ycdW.
(4R)-4-Hydroxy-2-oxoglutarate <=> L-erythro-4-Hydroxyglutamate. L-erythro-4-Hydroxyglutamate + 2-Oxoglutarate <=> (4R)-4-Hydroxy-2-oxoglutarate + L-Glutamate (R05052, EC 2.6.1.1). Catalysed by aspartate aminotransferase: aspC.
L-erythro-4-Hydroxyglutamate <=> L-1-Pyrroline-3-hydroxy-5-carboxylate. L-1-Pyrroline-3-hydroxy-5-carboxylate + NAD+ + 2 H2O <=> L-erythro-4-Hydroxyglutamate + NADH + H+ (R04444, EC 1.2.1.88). Catalysed by RHH-type transcriptional regulator, proline utilization regulon repressor / proline dehydrogenase / delta 1-pyrroline-5-carboxylate dehydrogenase: putA.
L-erythro-4-Hydroxyglutamate <=> L-1-Pyrroline-3-hydroxy-5-carboxylate. L-1-Pyrroline-3-hydroxy-5-carboxylate + NADP+ + 2 H2O <=> L-erythro-4-Hydroxyglutamate + NADPH + H+ (R04445, EC 1.2.1.88). Catalysed by RHH-type transcriptional regulator, proline utilization regulon repressor / proline dehydrogenase / delta 1-pyrroline-5-carboxylate dehydrogenase: putA.
L-erythro-4-Hydroxyglutamate <=> L-4-Hydroxyglutamate semialdehyde. L-erythro-4-Hydroxyglutamate + NADH + H+ <=> L-4-Hydroxyglutamate semialdehyde + NAD+ + H2O (R05051, EC 1.2.1.88). Catalysed by RHH-type transcriptional regulator, proline utilization regulon repressor / proline dehydrogenase / delta 1-pyrroline-5-carboxylate dehydrogenase: putA.
Glyoxylate <=> Glycolate. Glycolate + Acceptor <=> Glyoxylate + Reduced acceptor (R00476, EC 1.1.99.14). Catalysed by glycolate dehydrogenase FAD-linked subunit: glcD; glycolate dehydrogenase FAD-binding subunit: glcE; glycolate dehydrogenase iron-sulfur subunit: glcF.
Glycolaldehyde <=> Glycolate. Glycolaldehyde + NAD+ + H2O <=> Glycolate + NADH + H+ (R01333, EC 1.2.1.21). Catalysed by lactaldehyde dehydrogenase / glycolaldehyde dehydrogenase: aldA (ECABU_c16500).
Pyridoxine <=> Pyridoxine phosphate. ATP + Pyridoxine <=> ADP + Pyridoxine phosphate (R01909, EC 2.7.1.35). Catalysed by pyridoxine kinase: pdxY (ECABU_c18890), pdxK (ECABU_c27390).
Hydroxypyruvate <=> 2-Hydroxy-3-oxopropanoate (R01394, EC 5.3.1.22). Catalysed by hydroxypyruvate isomerase: hyi (ECABU_c05880).
Glycine <=> L-2-Amino-3-oxobutanoic acid. Acetyl-CoA + Glycine <=> CoA + L-2-Amino-3-oxobutanoic acid (R00371, EC 2.3.1.29). Catalysed by glycine C-acetyltransferase: kbl (ECABU_c40590).
Glycine <=> L-Threonine. L-Threonine <=> Glycine + Acetaldehyde (R00751, EC 4.1.2.48). Catalysed by threonine aldolase: ltaE (ECABU_c09110).
L-Threonine <=> L-2-Amino-3-oxobutanoic acid. L-Threonine + NAD+ <=> L-2-Amino-3-oxobutanoic acid + NADH + H+ (R01465, EC 1.1.1.103). Catalysed by threonine 3-dehydrogenase: tdh (ECABU_c40580).
Ammonia <=> Hydroxylamine. Ammonia + NAD+ + H2O <=> Hydroxylamine + NADH + H+ (R00143, EC 1.7.99.1). Catalysed by hydroxylamine reductase: ybjW (ECABU_c09140).
Ammonia <=> Carbamoyl phosphate. ATP + Ammonia + HCO3- <=> ADP + Carbamoyl phosphate + H2O (R00150, EC 2.7.2.2). Catalysed by carbamate kinase: yahI (ECABU_c04190), arcC (ECABU_c06000), yqeA (ECABU_c31550), ECABU_c43230, ECABU_c48160.
Carbamoyl phosphate + Oxamate <=> Oxalureate. Carbamoyl phosphate + Oxamate <=> Orthophosphate + Oxalureate (R02937, EC 2.1.3.5). Catalysed by oxamate carbamoyltransferase subunit AllF: fdrA (ECABU_c05970), ECABU_c43250.
Pyruvate <=> (S)-Lactate. (S)-Lactate + 2 Ferricytochrome c <=> Pyruvate + 2 Ferrocytochrome c + 2 H+ (R00196, EC 1.1.2.3). Catalysed by L-lactate dehydrogenase (cytochrome): lldD (ECABU_c40460).
Acetate <=> Acetyl adenylate. ATP + Acetate <=> Diphosphate + Acetyl adenylate (R00316, EC 6.2.1.1). Catalysed by acetyl-CoA synthetase: acs.
Acetyl adenylate <=> Acetyl-CoA. Acetyl adenylate + CoA <=> AMP + Acetyl-CoA (R00236, EC 6.2.1.1). Catalysed by acetyl-CoA synthetase: acs.
Acetaldehyde <=> Acetate. Acetaldehyde + NADP+ + H2O <=> Acetate + NADPH + H+ (R00711, EC 1.2.1.-). Catalysed by aldehyde dehydrogenase: aldB (ECABU_c40280).
Methylphosphonate <=> alpha-D-Ribose 1-methylphosphonate 5-triphosphate. ATP + Methylphosphonate <=> alpha-D-Ribose 1-methylphosphonate 5-triphosphate + Adenine (R10185, EC 2.7.8.37). Catalysed by alpha-D-ribose 1-methylphosphonate 5-triphosphate synthase subunit PhnL: phnL (ECABU_c46500); alpha-D-ribose 1-methylphosphonate 5-triphosphate synthase subunit PhnI: phnI (ECABU_c46530); alpha-D-ribose 1-methylphosphonate 5-triphosphate synthase subunit PhnH: phnH (ECABU_c46540); alpha-D-ribose 1-methylphosphonate 5-triphosphate synthase subunit PhnG: phnG (ECABU_c46550).
alpha-D-Ribose 1-methylphosphonate 5-triphosphate <=> alpha-D-Ribose 1-methylphosphonate 5-phosphate. alpha-D-Ribose 1-methylphosphonate 5-triphosphate + H2O <=> alpha-D-Ribose 1-methylphosphonate 5-phosphate + Diphosphate (R10186, EC 3.6.1.63). Catalysed by alpha-D-ribose 1-methylphosphonate 5-triphosphate diphosphatase: phnM (ECABU_c46490).
alpha-D-Ribose 1-methylphosphonate 5-phosphate <=> alpha-D-Ribose 1,2-cyclic phosphate 5-phosphate. alpha-D-Ribose 1-methylphosphonate 5-phosphate + S-Adenosyl-L-methionine + Reduced acceptor <=> alpha-D-Ribose 1,2-cyclic phosphate 5-phosphate + Methane + L-Methionine + 5'-Deoxyadenosine + Acceptor (R10204, EC 4.7.1.1). Catalysed by alpha-D-ribose 1-methylphosphonate 5-phosphate C-P lyase: phnJ (ECABU_c46520).
alpha-D-Ribose 1,2-cyclic phosphate 5-phosphate <=> D-Ribose 1,5-bisphosphate. alpha-D-Ribose 1,2-cyclic phosphate 5-phosphate + H2O <=> D-Ribose 1,5-bisphosphate (R10205, EC 3.1.4.55). Catalysed by phosphoribosyl 1,2-cyclic phosphate phosphodiesterase: phnP (ECABU_c46460).
D-Ribose 1,5-bisphosphate <=> 5-Phospho-alpha-D-ribose 1-diphosphate. D-Ribose 1,5-bisphosphate + ATP <=> 5-Phospho-alpha-D-ribose 1-diphosphate + ADP (R06836, EC 2.7.4.23). Catalysed by ribose 1,5-bisphosphokinase: phnN (ECABU_c46480).
(S)-Lactate <=> Lactoyl-CoA. Lactoyl-CoA + Propanoate <=> (S)-Lactate + Propanoyl-CoA (R01449, EC 2.8.3.1). Catalysed by propionate CoA-transferase: ECABU_c45780, ECABU_c47710.
(R)-Lactate <=> Methylglyoxal. (R)-Lactate <=> Methylglyoxal + H2O (R09796, EC 4.2.1.130). Catalysed by D-lactate dehydratase / protein deglycase: hchA (ECABU_c22250).
Methylglyoxal <=> Pyruvate. Methylglyoxal + NAD+ + H2O <=> Pyruvate + NADH + H+ (R00203, EC 1.2.1.22). Catalysed by lactaldehyde dehydrogenase / glycolaldehyde dehydrogenase: aldA.
Acetyl phosphate <=> Acetate. Acetyl phosphate + H2O <=> Acetate + Orthophosphate (R00317, EC 3.6.1.7). Catalysed by acylphosphatase: yccX (ECABU_c10000).
Pyruvate <=> Acetyl-CoA. Acetyl-CoA + Formate <=> CoA + Pyruvate (R00212, EC 2.3.1.54). Catalysed by formate C-acetyltransferase: pflB (ECABU_c09410), tdcE (ECABU_c35310).
Pyruvate <=> (S)-Lactate. (S)-Lactate + NAD+ <=> Pyruvate + NADH + H+ (R00703, EC 1.1.1.27). Catalysed by L-lactate dehydrogenase: ECABU_c45920.
Pyruvate <=> (R)-Lactate. (R)-Lactate + NAD+ <=> Pyruvate + NADH + H+ (R00704, EC 1.1.1.28). Catalysed by D-lactate dehydrogenase (quinone): dld (ECABU_c24630); D-lactate dehydrogenase: idhA (ECABU_c16360).
Pyruvate <=> L-Cysteine. L-Cysteine + H2O <=> Hydrogen sulfide + Pyruvate + Ammonia (R00782, EC 4.4.1.13). Catalysed by cysteine-S-conjugate beta-lyase: metC; cysteine-S-conjugate beta-lyase: ECABU_c10650, malY, ECABU_c31100.
L-Cystine <=> Thiocysteine. L-Cystine + H2O <=> Pyruvate + Ammonia + Thiocysteine (R02408, EC 4.4.1.13). Catalysed by cysteine-S-conjugate beta-lyase: metC; cysteine-S-conjugate beta-lyase: ECABU_c10650, malY, ECABU_c31100.
L-Cysteate <=> 3-Sulfopyruvate. L-Cysteate + 2-Oxoglutarate <=> 3-Sulfopyruvate + L-Glutamate (R02433, EC 2.6.1.1). Catalysed by aspartate aminotransferase: aspC.
D-Alanine <=> D-Alanyl-D-alanine. ATP + 2 D-Alanine <=> ADP + Orthophosphate + D-Alanyl-D-alanine (R01150, EC 6.3.2.4). Catalysed by D-alanine-D-alanine ligase: ddlB (ECABU_c00970), ddlA (ECABU_c04590).
Pyruvate <=> Mercaptopyruvate. Mercaptopyruvate + Thioredoxin <=> Hydrogen sulfide + Pyruvate + Thioredoxin disulfide (R03105, EC 2.8.1.2). Catalysed by thiosulfate/3-mercaptopyruvate sulfurtransferase: sseA (ECABU_c28270).
L-Cysteine <=> D-Cysteine (R00903, EC 5.1.1.10). Catalysed by amino-acid racemase: ygeA.
D-Cysteine <=> Pyruvate. D-Cysteine + H2O <=> Hydrogen sulfide + Ammonia + Pyruvate (R01874, EC 4.4.1.15). Catalysed by D-cysteine desulfhydrase: dcyD (ECABU_c21790).
Pyruvate <=> Acetate. Pyruvate + Ubiquinone + H2O <=> Acetate + Ubiquinol + CO2 (R03145, EC 1.2.5.1). Catalysed by pyruvate dehydrogenase (quinone): poxB (ECABU_c09120).
3-Sulfinylpyruvate <=> 3-Sulfino-L-alanine. 3-Sulfino-L-alanine + 2-Oxoglutarate <=> 3-Sulfinylpyruvate + L-Glutamate (R02619, EC 2.6.1.1). Catalysed by aspartate aminotransferase: aspC.
L-Cysteine + [Enzyme]-cysteine <=> [Enzyme]-S-sulfanylcysteine. [Enzyme]-cysteine + L-Cysteine <=> [Enzyme]-S-sulfanylcysteine + L-Alanine (R07460, EC 2.8.1.7). Catalysed by cysteine desulfurase: iscS (ECABU_c28360).
3-Sulfino-L-alanine <=> Hypotaurine. 3-Sulfino-L-alanine <=> Hypotaurine + CO2 (R02466, EC 4.1.1.15). Catalysed by glutamate decarboxylase: gadB, gadA.
Taurine <=> L-Cysteate. L-Cysteate <=> Taurine + CO2 (R01682, EC 4.1.1.15). Catalysed by glutamate decarboxylase: gadB, gadA.
Pyruvate <=> (R)-Lactate. (R)-Lactate + Quinone <=> Pyruvate + Hydroquinone (R11591, EC 1.1.5.12). Catalysed by D-lactate dehydrogenase (quinone): dld.
Mercaptopyruvate <=> L-Cysteine. L-Cysteine + 2-Oxoglutarate <=> Mercaptopyruvate + Glutamate (R00896, EC 2.6.1.1). Catalysed by aspartate aminotransferase: aspC.
Methylglyoxal <=> Hydroxyacetone. Methylglyoxal + NADPH + H+ <=> Hydroxyacetone + NADP+ (R02528, EC 1.1.1.-). Catalysed by NADP-dependent alcohol dehydrogenase: yqhD (ECABU_c34140).
Methylglyoxal <=> Hydroxyacetone. Methylglyoxal + NADH + H+ <=> Hydroxyacetone + NAD+ (R10718, EC 1.1.1.-). Catalysed by methylglyoxal reductase: ydjG (ECABU_c20300).
Phosphoenolpyruvate <=> Pyruvate. Nucleoside triphosphate + Pyruvate <=> NDP + Phosphoenolpyruvate (R02320, EC 2.7.1.40). Catalysed by pyruvate kinase: ECABU_c19300, ECABU_c21160.
Oxaloacetate <=> L-Aspartate. L-Aspartate + H2O + Oxygen <=> Oxaloacetate + Ammonia + Hydrogen peroxide (R00357, EC 1.4.3.16). Catalysed by L-aspartate oxidase: nadB.
2-Oxoglutarate <=> Succinyl-CoA. 2-Oxoglutarate + CoA + NAD+ <=> Succinyl-CoA + CO2 + NADH + H+ (R08549, EC 1.2.1.105). Catalysed by 2-oxoglutarate dehydrogenase E1 component: sucA, ECABU_c45860; dihydrolipoyl dehydrogenase: lpdA, ECABU_c45880; 2-oxoglutarate dehydrogenase E2 component (dihydrolipoamide succinyltransferase): sucB, ECABU_c45870.
D-Glutamate <=> D-Glutamine. D-Glutamine + H2O <=> D-Glutamate + Ammonia (R01579, EC 3.5.1.2). Catalysed by glutaminase: ybaS, glsA.
L-Glutamine <=> D-Glutamine (R00579, EC 5.1.1.10). Catalysed by amino-acid racemase: ygeA.
4-Hydroxybutanoic acid <=> Succinate semialdehyde. 4-Hydroxybutanoic acid + NAD+ <=> Succinate semialdehyde + NADH + H+ (R01644, EC 1.1.1.61). Catalysed by 4-hydroxybutyrate dehydrogenase / sulfolactaldehyde 3-reductase: ECABU_c43810.
2-Methylprop-2-enoyl-CoA <=> (S)-3-Hydroxyisobutyryl-CoA. 2-Methylprop-2-enoyl-CoA + H2O <=> (S)-3-Hydroxyisobutyryl-CoA (R04224, EC 4.2.1.17). Catalysed by 3-hydroxyacyl-CoA dehydrogenase / enoyl-CoA hydratase / 3-hydroxybutyryl-CoA epimerase: fadJ; 3-hydroxyacyl-CoA dehydrogenase / enoyl-CoA hydratase / 3-hydroxybutyryl-CoA epimerase / enoyl-CoA isomerase: fadB.
(S)-Methylmalonate semialdehyde <=> L-3-Aminoisobutanoate. L-3-Aminoisobutanoate + 2-Oxoglutarate <=> (S)-Methylmalonate semialdehyde + L-Glutamate (R04188, EC 2.6.1.22). Catalysed by 4-aminobutyrate aminotransferase / (S)-3-amino-2-methylpropionate transaminase / 5-aminovalerate transaminase: gabT.
(9Z,12Z,15Z)-Octadecatrienoic acid <=> Phosphatidylcholine. Phosphatidylcholine + H2O <=> 1-Acyl-sn-glycero-3-phosphocholine + (9Z,12Z,15Z)-Octadecatrienoic acid (R07859, EC 3.1.1.4). Catalysed by phospholipase A1/A2: pldA (ECABU_c43030).
(9Z,12Z,15Z)-Octadecatrienoic acid <=> Phosphatidylcholine. Phosphatidylcholine + H2O <=> 2-Acyl-sn-glycero-3-phosphocholine + (9Z,12Z,15Z)-Octadecatrienoic acid (R07860, EC 3.1.1.32). Catalysed by phospholipase A1/A2: pldA.
D-Phenylalanine <=> Phenylpyruvate. D-Phenylalanine + H2O + Quinone <=> Phenylpyruvate + Ammonia + Hydroquinone (R01374, EC 1.4.5.1). Catalysed by D-amino-acid dehydrogenase: dadA (ECABU_c14550).
L-Phenylalanine <=> N-Acetyl-L-phenylalanine. Acetyl-CoA + L-Phenylalanine <=> CoA + N-Acetyl-L-phenylalanine (R00693, EC 2.3.1.53). Catalysed by L-phenylalanine/L-methionine N-acetyltransferase: ECABU_c38720.
L-Phenylalanine <=> 2-Phenylacetamide. L-Phenylalanine + Oxygen <=> 2-Phenylacetamide + CO2 (R00698, EC 1.11.1.21). Catalysed by catalase-peroxidase: katG (ECABU_c44540).
Mandelonitrile <=> Prunasin. Prunasin + H2O <=> Mandelonitrile + D-Glucose (R02558, EC 3.2.1.21). Catalysed by beta-glucosidase: bglX (ECABU_c24620).
Prunasin <=> Amygdalin. Prunasin + D-Glucose <=> Amygdalin + H2O (R02985, EC 3.2.1.21). Catalysed by beta-glucosidase: bglX.
Quercetin <=> Isoquercitrin. Isoquercitrin + H2O <=> Quercetin + beta-D-Glucose (R13065, EC 3.2.1.21). Catalysed by beta-glucosidase: bglX.
4-Coumaryl alcohol <=> p-Hydroxyphenyl lignin (R04007, EC 1.11.1.21). Catalysed by catalase-peroxidase: katG.
Coniferyl alcohol <=> Guaiacyl lignin (R02596, EC 1.11.1.21). Catalysed by catalase-peroxidase: katG.
Sinapyl alcohol <=> Syringyl lignin (R03919, EC 1.11.1.21). Catalysed by catalase-peroxidase: katG.
Itaconate <=> Itaconyl-CoA. ATP + Itaconate + CoA <=> ADP + Orthophosphate + Itaconyl-CoA (R02404, EC 6.2.1.5). Catalysed by succinyl-CoA synthetase alpha subunit: sucD, ECABU_c45900; succinyl-CoA synthetase beta subunit: sucC, ECABU_c45890.
Glycerone phosphate <=> Methylglyoxal. Glycerone phosphate <=> Methylglyoxal + Orthophosphate (R01016, EC 4.2.3.3). Catalysed by methylglyoxal synthase: mgsA (ECABU_c09950).
D-Ribulose 5-phosphate <=> D-Ribulose. ATP + D-Ribulose <=> ADP + D-Ribulose 5-phosphate (R01526, EC 2.7.1.16). Catalysed by L-ribulokinase: araB (ECABU_c00690).
GTP <=> GMP. GTP + H2O <=> GMP + Diphosphate (R00426, EC 3.6.1.9). Catalysed by nucleoside triphosphate diphosphatase: ECABU_c30520.
GTP <=> Guanosine 3'-diphosphate 5'-triphosphate. ATP + GTP <=> AMP + Guanosine 3'-diphosphate 5'-triphosphate (R00429, EC 2.7.6.5). Catalysed by GTP pyrophosphokinase: relA (ECABU_c30530); GTP diphosphokinase / guanosine-3',5'-bis(diphosphate) 3'-diphosphatase: spoT (ECABU_c41090).
Guanosine 3'-diphosphate 5'-triphosphate <=> Guanosine 3',5'-bis(diphosphate). Guanosine 3'-diphosphate 5'-triphosphate + H2O <=> Guanosine 3',5'-bis(diphosphate) + Orthophosphate (R03409, EC 3.6.1.11, 3.6.1.40). Catalysed by exopolyphosphatase / guanosine-5'-triphosphate,3'-diphosphate pyrophosphatase: ppx (ECABU_c28020), gppA (ECABU_c42590).
Guanosine 3',5'-bis(diphosphate) <=> GDP. Guanosine 3',5'-bis(diphosphate) + H2O <=> GDP + Diphosphate (R00336, EC 3.1.7.2). Catalysed by GTP diphosphokinase / guanosine-3',5'-bis(diphosphate) 3'-diphosphatase: spoT.
GDP <=> GTP. GTP + Pyruvate <=> GDP + Phosphoenolpyruvate (R00430, EC 2.7.1.40). Catalysed by pyruvate kinase: ECABU_c19300, ECABU_c21160.
GTP <=> 3',5'-Cyclic GMP. GTP <=> 3',5'-Cyclic GMP + Diphosphate (R00434, EC 4.6.1.1). Catalysed by adenylate cyclase, class 1: cyaA (ECABU_c42860).
GMP <=> Guanosine. ATP + Guanosine <=> ADP + GMP (R01228, EC 2.7.1.73). Catalysed by inosine kinase: gsk (ECABU_c05600).
Guanine <=> GMP. GMP + Diphosphate <=> Guanine + 5-Phospho-alpha-D-ribose 1-diphosphate (R01229, EC 2.4.2.22, 2.4.2.8). Catalysed by hypoxanthine phosphoribosyltransferase: hpt (ECABU_c01380); xanthine phosphoribosyltransferase: gpt (ECABU_c03380).
Xanthine <=> Xanthosine 5'-phosphate. Xanthosine 5'-phosphate + Diphosphate <=> Xanthine + 5-Phospho-alpha-D-ribose 1-diphosphate (R02142, EC 2.4.2.22, 2.4.2.8). Catalysed by hypoxanthine phosphoribosyltransferase: hpt; xanthine phosphoribosyltransferase: gpt.
Xanthosine 5'-phosphate <=> Xanthosine. Xanthosine 5'-phosphate + H2O <=> Xanthosine + Orthophosphate (R02719, EC 3.1.3.5). Catalysed by 5'-nucleotidase: nagD; 5'/3'-nucleotidase: surE; 5'-nucleotidase / UDP-sugar diphosphatase: ushA.
Xanthosine <=> Xanthine. Xanthosine + Orthophosphate <=> Xanthine + alpha-D-Ribose 1-phosphate (R02297, EC 2.4.2.1). Catalysed by purine-nucleoside phosphorylase: xapA; purine-nucleoside phosphorylase: deoD; purine/pyrimidine-nucleoside phosphorylase: yaiE.
dGTP <=> dGMP. dGTP + H2O <=> dGMP + Diphosphate (R01855, EC 3.6.1.-). Catalysed by XTP/dITP diphosphohydrolase: rdgB (ECABU_c32410).
dGTP <=> Deoxyguanosine. dGTP + H2O <=> Deoxyguanosine + Triphosphate (R01856, EC 3.1.5.1). Catalysed by dGTPase: dgt (ECABU_c01740), ECABU_c49100.
Deoxyguanosine <=> dGMP. dGMP + H2O <=> Deoxyguanosine + Orthophosphate (R01968, EC 3.1.3.5, 3.1.3.89). Catalysed by 5'-nucleotidase: nagD; 5'/3'-nucleotidase: surE; 5'-deoxynucleotidase: yfbR (ECABU_c26230); 5'-nucleotidase / UDP-sugar diphosphatase: ushA.
Deoxyguanosine <=> Guanine. Deoxyguanosine + Orthophosphate <=> Guanine + 2-Deoxy-D-ribose 1-phosphate (R01969, EC 2.4.2.1). Catalysed by purine-nucleoside phosphorylase: xapA; purine-nucleoside phosphorylase: deoD.
GTP <=> dGTP. GTP + Formate <=> dGTP + CO2 + H2O (R11633, EC 1.1.98.6). Catalysed by ribonucleoside-triphosphate reductase (formate): nrdD (ECABU_c48040).
Dihydrofolate <=> Folate. Dihydrofolate + NAD+ <=> Folate + NADH + H+ (R02235, EC 1.5.1.3). Catalysed by dihydrofolate reductase: folA.
Folate <=> Tetrahydrofolate. Tetrahydrofolate + 2 NAD+ <=> Folate + 2 NADH + 2 H+ (R00937, EC 1.5.1.3). Catalysed by dihydrofolate reductase: folA.
Tetrahydrofolate <=> 10-Formyltetrahydrofolate. 10-Formyltetrahydrofolate + H2O <=> Formate + Tetrahydrofolate (R00944, EC 3.5.1.10). Catalysed by formyltetrahydrofolate deformylase: purU (ECABU_c15130).
Folinic acid <=> 5,10-Methenyltetrahydrofolate. ATP + Folinic acid + H+ <=> ADP + Orthophosphate + 5,10-Methenyltetrahydrofolate (R02301, EC 6.3.3.2). Catalysed by 5-formyltetrahydrofolate cyclo-ligase: ygfA (ECABU_c31940).
Tetrahydrofolate <=> 10-Formyltetrahydrofolate. L-Methionyl-tRNA + 10-Formyltetrahydrofolate <=> Tetrahydrofolate + N-Formylmethionyl-tRNA (R03940, EC 2.1.2.9). Catalysed by methionyl-tRNA formyltransferase: fmt (ECABU_c37050).
Tetrahydrofolate <=> 5,10-Methenyltetrahydrofolate. 5'-Phosphoribosylglycinamide + 5,10-Methenyltetrahydrofolate + H2O <=> 5'-Phosphoribosyl-N-formylglycinamide + Tetrahydrofolate (R04326, EC 2.1.2.2). Catalysed by phosphoribosylglycinamide formyltransferase 1: purN.
Folate <=> Tetrahydrofolate. Tetrahydrofolate + 2 NADP+ <=> Folate + 2 NADPH + 2 H+ (R00940, EC 1.5.1.3). Catalysed by dihydrofolate reductase: folA.
Dihydrofolate <=> Folate. Dihydrofolate + NADP+ <=> Folate + NADPH + H+ (R02236, EC 1.5.1.3). Catalysed by dihydrofolate reductase: folA.
Hydrogen sulfide <=> Thiosulfate. Thiosulfate + Menaquinol <=> Sulfite + Hydrogen sulfide + Menaquinone (R10149, EC 1.8.5.5). Catalysed by thiosulfate reductase cytochrome b subunit: ydhU (ECABU_c19240).
Thiosulfate <=> Sulfite. Thiosulfate + Cyanide ion <=> Sulfite + Thiocyanate (R01931, EC 2.8.1.1). Catalysed by thiosulfate/3-mercaptopyruvate sulfurtransferase: sseA; thiosulfate sulfurtransferase: glpE (ECABU_c38450); thiosulfate sulfurtransferase: pspE (ECABU_c15910).
P1,P4-Bis(5'-adenosyl)tetraphosphate <=> ADP. P1,P4-Bis(5'-adenosyl)tetraphosphate + H2O <=> 2 ADP (R00125, EC 3.6.1.41). Catalysed by bis(5'-nucleosyl)-tetraphosphatase (symmetrical): apaH (ECABU_c00570).
AMP <=> Adenine. AMP + H2O <=> Adenine + D-Ribose 5-phosphate (R00182, EC 3.2.2.4). Catalysed by AMP nucleosidase: amn (ECABU_c22520); pyrimidine/purine-5'-nucleotide nucleosidase: ygdH (ECABU_c30640).
Adenosine <=> Adenine. Adenosine + Orthophosphate <=> Adenine + alpha-D-Ribose 1-phosphate (R01561, EC 2.4.2.1). Catalysed by purine-nucleoside phosphorylase: xapA; purine-nucleoside phosphorylase: deoD; purine-nucleoside/S-methyl-5'-thioadenosine phosphorylase / adenosine deaminase: yfiH; purine/pyrimidine-nucleoside phosphorylase: yaiE.
AMP <=> Adenine. AMP + Diphosphate <=> Adenine + 5-Phospho-alpha-D-ribose 1-diphosphate (R00190, EC 2.4.2.7). Catalysed by adenine phosphoribosyltransferase: apt (ECABU_c05510).
ATP <=> AMP. ATP + H2O <=> AMP + Diphosphate (R00087, EC 3.6.1.9). Catalysed by nucleoside triphosphate diphosphatase: ECABU_c30520.
ATP <=> 3',5'-Cyclic AMP. ATP <=> 3',5'-Cyclic AMP + Diphosphate (R00089, EC 4.6.1.1). Catalysed by adenylate cyclase, class 1: cyaA.
3',5'-Cyclic AMP <=> AMP. 3',5'-Cyclic AMP + H2O <=> AMP (R00191, EC 3.1.4.53). Catalysed by 3',5'-cyclic-AMP phosphodiesterase: cpdA (ECABU_c34480).
dATP <=> dADP. dATP + Pyruvate <=> dADP + Phosphoenolpyruvate (R01138, EC 2.7.1.40). Catalysed by pyruvate kinase: ECABU_c19300, ECABU_c21160.
dADP <=> dAMP. ATP + dAMP <=> ADP + dADP (R01547, EC 2.7.4.3). Catalysed by adenylate kinase: adk.
dAMP <=> Deoxyadenosine. dAMP + H2O <=> Deoxyadenosine + Orthophosphate (R02088, EC 3.1.3.5, 3.1.3.89). Catalysed by 5'-nucleotidase: nagD; 5'/3'-nucleotidase: surE; 5'-deoxynucleotidase: yfbR; 5'-nucleotidase / UDP-sugar diphosphatase: ushA.
Deoxyadenosine <=> Deoxyinosine. Deoxyadenosine + H2O <=> Deoxyinosine + Ammonia (R02556, EC 3.5.4.4). Catalysed by adenosine deaminase: add.
Deoxyadenosine <=> Adenine. Deoxyadenosine + Orthophosphate <=> Adenine + 2-Deoxy-D-ribose 1-phosphate (R02557, EC 2.4.2.1). Catalysed by purine-nucleoside phosphorylase: xapA; purine-nucleoside phosphorylase: deoD.
ATP <=> dATP. ATP + Formate <=> dATP + CO2 + H2O (R11634, EC 1.1.98.6). Catalysed by ribonucleoside-triphosphate reductase (formate): nrdD.
Methanesulfonic acid <=> Sulfite. Methanesulfonic acid + Reduced FMN + Oxygen <=> FMN + Sulfite + H2O + Formaldehyde (R10206, EC 1.14.14.34, 1.14.14.5). Catalysed by FMN reductase: ssuE (ECABU_c09760); alkanesulfonate monooxygenase: ssuD (ECABU_c09740).
Dimethyl sulfide <=> Dimethyl sulfoxide. Dimethyl sulfide + Menaquinone + H2O <=> Dimethyl sulfoxide + Menaquinol (R09501, EC 1.8.5.3). Catalysed by anaerobic dimethyl sulfoxide reductase subunit A: dmsA (ECABU_c09350); anaerobic dimethyl sulfoxide reductase subunit B: dmsB (ECABU_c09360); anaerobic dimethyl sulfoxide reductase subunit C: dmsC (ECABU_c09370).
L-Methionine <=> L-Methionine S-oxide. L-Methionine + Thioredoxin disulfide + H2O <=> L-Methionine S-oxide + Thioredoxin (R02025, EC 1.8.4.14). Catalysed by L-methionine (R)-S-oxide reductase: yebR (ECABU_c20910).
Cob(I)yrinate a,c diamide <=> Adenosyl cobyrinate a,c diamide. Cob(I)yrinate a,c diamide + ATP <=> Adenosyl cobyrinate a,c diamide + Triphosphate (R05220, EC 2.5.1.17). Catalysed by cob(I)alamin adenosyltransferase: btuR.
1-(5'-Phosphoribosyl)-5-amino-4-imidazolecarboxamide <=> 5-Amino-4-imidazolecarboxyamide. 1-(5'-Phosphoribosyl)-5-amino-4-imidazolecarboxamide + Diphosphate <=> 5-Amino-4-imidazolecarboxyamide + 5-Phospho-alpha-D-ribose 1-diphosphate (R04378, EC 2.4.2.7). Catalysed by adenine phosphoribosyltransferase: apt.
IMP <=> Inosine. ATP + Inosine <=> ADP + IMP (R01131, EC 2.7.1.73). Catalysed by inosine kinase: gsk.
Hypoxanthine <=> Adenine. Adenine + H2O <=> Hypoxanthine + Ammonia (R01244, EC 3.5.4.2). Catalysed by adenine deaminase: ade (ECABU_c41510).
Hypoxanthine <=> Deoxyinosine. Deoxyinosine + Orthophosphate <=> Hypoxanthine + 2-Deoxy-D-ribose 1-phosphate (R02748, EC 2.4.2.1). Catalysed by purine-nucleoside phosphorylase: xapA; purine-nucleoside phosphorylase: deoD.
IMP <=> Hypoxanthine. IMP + Diphosphate <=> Hypoxanthine + 5-Phospho-alpha-D-ribose 1-diphosphate (R01132, EC 2.4.2.8). Catalysed by hypoxanthine phosphoribosyltransferase: hpt.
IMP <=> GMP. IMP + Ammonia + NADP+ <=> GMP + NADPH + H+ (R01134, EC 1.7.1.7). Catalysed by GMP reductase: guaC (ECABU_c01100).
Dimethylallyl diphosphate <=> tRNA containing 6-isopentenyladenosine. Dimethylallyl diphosphate + tRNA adenine <=> Diphosphate + tRNA containing 6-isopentenyladenosine (R01122, EC 2.5.1.75). Catalysed by tRNA dimethylallyltransferase: miaA (ECABU_c47290).
3-Methyl-2-oxobutanoic acid <=> L-Valine. L-Valine + Pyruvate <=> 3-Methyl-2-oxobutanoic acid + L-Alanine (R01215, EC 2.6.1.66). Catalysed by valine--pyruvate aminotransferase: avtA (ECABU_c40150); alanine-synthesizing transaminase: yfbQ.
2-Oxobutanoate <=> Propanoyl-CoA. 2-Oxobutanoate + CoA <=> Propanoyl-CoA + Formate (R06987, EC 2.3.1.54). Catalysed by formate C-acetyltransferase: pflB, tdcE.
alpha-D-Glucose <=> D-Fructose (R00878, EC 5.3.1.5). Catalysed by xylose isomerase: xylA (ECABU_c40080).
D-Fructose <=> D-Fructose 6-phosphate. ATP + D-Fructose <=> ADP + D-Fructose 6-phosphate (R00760, EC 2.7.1.4). Catalysed by fructokinase: ECABU_c04720, ECABU_c41160.
D-Fructose 1-phosphate <=> Glycerone phosphate. D-Fructose 1-phosphate <=> Glycerone phosphate + D-Glyceraldehyde (R02568, EC 4.1.2.13). Catalysed by fructose-bisphosphate aldolase, class II: fbaA, ECABU_c41170, ECABU_c41180; fructose-bisphosphate aldolase, class I: fbaB.
D-Fructose 1-phosphate <=> D-Fructose 1,6-bisphosphate. ATP + D-Fructose 1-phosphate <=> ADP + D-Fructose 1,6-bisphosphate (R13203, EC 2.7.1.56). Catalysed by 1-phosphofructokinase: fruK (ECABU_c24990).

The pathway described above: Metabolic pathways - Escherichia coli ABU 83972
KEGG pathway eab01100
